Carbon fixation in photosynthetic organisms - Shewanella sp. Pdp11
KEGG pathway shep00710
Organism: Shewanella sp. Pdp11 (Prokaryotes > Bacteria > other Gammaproteobacteria > Shewanella)
The steps and any description are KEGG's general ones. This genome's genes are matched to them by orthology.
Only part of this genome's gene assignments is listed here.
Class: Metabolism > Energy metabolism

## C4-dicarboxylic acid cycle, phosphoenolpyruvate carboxykinase type (module M00170, partly present)
Step 1: Phosphoenolpyruvate => Oxaloacetate. Orthophosphate + Oxaloacetate <=> H2O + Phosphoenolpyruvate + CO2 (R00345, EC 4.1.1.31). Catalysed by phosphoenolpyruvate carboxylase: AYJ58_04025.
Step 2: Oxaloacetate <=> L-Aspartate. Reaction R00355.
Step 3: L-Aspartate <=> Oxaloacetate. Reaction R00355.
Step 4: Oxaloacetate => Phosphoenolpyruvate. ATP + Oxaloacetate <=> ADP + Phosphoenolpyruvate + CO2 (R00341, EC 4.1.1.49). Catalysed by phosphoenolpyruvate carboxykinase (ATP): AYJ58_02020.

## Further reactions
* 3-Phospho-D-glyceroyl phosphate => D-Glyceraldehyde 3-phosphate. D-Glyceraldehyde 3-phosphate + Orthophosphate + NAD+ <=> 3-Phospho-D-glyceroyl phosphate + NADH + H+ (R01061, EC 1.2.1.12). Catalysed by glyceraldehyde 3-phosphate dehydrogenase (phosphorylating): AYJ58_12810.
